Transport [c, m] in Saccharomyces cerevisiae S288C
Subsystem of Model Exported from COBRA Toolbox (hongzhonglu/yeast_GEM_multi_omics_analysis), a genome-scale metabolic model of Saccharomyces cerevisiae S288C. It holds 109 reactions and 24 genes.

1. 3-hexaprenyl-4,5-dihydroxybenzoate transport (r_1100)
   3-hexaprenyl-4,5-dihydroxybenzoic acid (s_0212) <=> 3-hexaprenyl-4,5-dihydroxybenzoic acid (s_0213)  (cytoplasm)

2. ADP/ATP transporter (r_1110)
   ADP (s_0394) + ATP (s_0437) <=> ADP (s_0397) + ATP (s_0434)  (cytoplasm)
   Genes: PET9 [YBL030C] or AAC3 [YBR085W] or AAC1 [YMR056C]

3. coenzyme A transport (r_1129)
   CoA (s_0529) => CoA (s_0532)  (cytoplasm)
   Genes: LEU5 [YHR002W]

4. D-lactate transport (r_1137)
   (R)-lactate (s_0025) + H+ (s_0794) => (R)-lactate (s_0027) + H+ (s_0799)  (cytoplasm)

5. D-lactate/pyruvate antiport (r_1138)
   (R)-lactate (s_0025) + pyruvate (s_1401) <=> (R)-lactate (s_0027) + pyruvate (s_1399)  (cytoplasm)

6. iron (II) transport (r_1179)
   iron(2+) (s_0924) => iron(2+) (s_0926)  (cytoplasm)
   Genes: MRS3 [YJL133W] or MRS4 [YKR052C]

7. isopentenyl diphosphate transport (r_1182)
   isopentenyl diphosphate (s_0943) <=> isopentenyl diphosphate (s_0945)  (cytoplasm)

8. L-glutamate transport (r_1194)
   L-glutamate (s_0991) => L-glutamate (s_0993)  (cytoplasm)
   Genes: AGC1 [YPR021C]

9. malate transport (r_1226)
   (S)-malate (s_0066) + phosphate (s_1326) => (S)-malate (s_0068) + phosphate (s_1322)  (cytoplasm)
   Genes: DIC1 [YLR348C]

10. NAD transport (r_1229)
   NAD (s_1198) => NAD (s_1200)  (cytoplasm)
   Genes: YEA6 [YEL006W] or YIA6 [YIL006W]

11. NAD transport (r_1230)
   dAMP (s_0585) + NAD (s_1198) => dAMP (s_0584) + NAD (s_1200)  (cytoplasm)
   Genes: YIA6 [YIL006W]

12. NAD transport (r_1231)
   AMP (s_0424) + NAD (s_1198) => AMP (s_0423) + NAD (s_1200)  (cytoplasm)
   Genes: YIA6 [YIL006W]

13. NAD transport (r_1232)
   dGMP (s_0616) + NAD (s_1198) => dGMP (s_0615) + NAD (s_1200)  (cytoplasm)
   Genes: YIA6 [YIL006W]

14. ornithine transport (r_1237)
   H+ (s_0794) + ornithine (s_1268) => H+ (s_0799) + ornithine (s_1266)  (cytoplasm)
   Genes: ORT1 [YOR130C]

15. pentaprenyl diphosphate transport (r_1242)
   pentaprenyl diphosphate (s_1311) <=> pentaprenyl diphosphate (s_1313)  (cytoplasm)

16. phosphate transport (r_1245)
   H+ (s_0794) + phosphate (s_1322) => H+ (s_0799) + phosphate (s_1326)  (cytoplasm)
   Genes: PIC2 [YER053C] or MIR1 [YJR077C]

17. succinate transport (r_1264)
   phosphate (s_1326) + succinate (s_1458) => phosphate (s_1322) + succinate (s_1460)  (cytoplasm)
   Genes: DIC1 [YLR348C]

18. succinate-fumarate transport (r_1265)
   fumarate (s_0727) + succinate (s_1458) => fumarate (s_0725) + succinate (s_1460)  (cytoplasm)
   Genes: SFC1 [YJR095W]

19. 2-dehydro-3-deoxy-D-arabino-heptonate7-phohsphate transport (r_1567)
   7-phospho-2-dehydro-3-deoxy-D-arabino-heptonic acid (s_0349) <=> 7-phospho-2-dehydro-3-deoxy-D-arabino-heptonic acid (s_0350)  (cytoplasm)

20. 2-dehydropantoate transport (r_1568)
   2-dehydropantoate (s_0149) <=> 2-dehydropantoate (s_0150)  (cytoplasm)

21. 2-isopropylmalate transport (r_1574)
   2-isopropylmalate (s_0162) <=> 2-isopropylmalate (s_0164)  (cytoplasm)
   Genes: OAC1 [YKL120W]

22. 2-methyl-1-butanol transport (r_1576)
   2-methylbutanol (s_0169) <=> 2-methylbutanol (s_0171)  (cytoplasm)

23. 2-methylbutanal transport (r_1579)
   2-methylbutanal (s_0166) <=> 2-methylbutanal (s_0168)  (cytoplasm)

24. 2-methylpropanal transport (r_1583)
   isobutyraldehyde (s_0937) <=> isobutyraldehyde (s_0939)  (cytoplasm)

25. 2-oxobutanoate transporter (r_1585)
   2-oxobutanoate (s_0178) <=> 2-oxobutanoate (s_0179)  (cytoplasm)
   Genes: AQR1 [YNL065W] or JEN1 [YKL217W]

26. 2-phenylethanol transport (r_1591)
   2-phenylethanol (s_0187) <=> 2-phenylethanol (s_0185)  (cytoplasm)

27. 3-carboxy-4-methyl-2-oxopentanoate transport (r_1595)
   (2S)-2-isopropyl-3-oxosuccinate (s_0010) <=> (2S)-2-isopropyl-3-oxosuccinate (s_0011)  (cytoplasm)

28. 3-methyl-2-oxopentanoate transport (r_1596)
   (S)-3-methyl-2-oxopentanoate (s_0056) <=> (S)-3-methyl-2-oxopentanoate (s_0060)  (cytoplasm)

29. 3-methylbutanal transport (r_1600)
   3-methylbutanal (s_0234) <=> 3-methylbutanal (s_0236)  (cytoplasm)
   Note: MetaNetX ID curated (PR #220)

30. 3-octaprenyl-4-hydroxybenzoate transport (r_1601)
   3-hexaprenyl-4-hydroxybenzoic acid (s_0215) <=> 3-hexaprenyl-4-hydroxybenzoic acid (s_0216)  (cytoplasm)

31. 4-aminobenzoate transport (r_1606)
   4-aminobenzoate (s_0271) <=> 4-aminobenzoate (s_0273)  (cytoplasm)

32. 4-aminobutanal transport (r_1607)
   4-aminobutanal (s_0274) <=> 4-aminobutanal (s_0275)  (cytoplasm)

33. 4-aminobutyrate transport (r_1608)
   gamma-aminobutyrate (s_0734) <=> gamma-aminobutyrate (s_0738)  (cytoplasm)

34. 4-hydroxy-2-oxoglutarate transport (r_1609)
   4-hydroxy-2-oxoglutarate (s_0282) <=> 4-hydroxy-2-oxoglutarate (s_0283)  (cytoplasm)

35. 4-hydroxybenzoate transport (r_1611)
   4-hydroxybenzoate (s_0286) <=> 4-hydroxybenzoate (s_0287)  (cytoplasm)

36. 5-aminolevulinate transport (r_1622)
   5-aminolevulinate (s_0315) <=> 5-aminolevulinate (s_0317)  (cytoplasm)

37. acetaldehyde transport (r_1632)
   acetaldehyde (s_0361) <=> acetaldehyde (s_0359)  (cytoplasm)

38. adenine transport (r_1640)
   adenine (s_0383) <=> adenine (s_0385)  (cytoplasm)

39. adenosine 3',5'-bisphosphate transport (r_1642)
   adenosine 3',5'-bismonophosphate (s_0390) <=> adenosine 3',5'-bismonophosphate (s_0392)  (cytoplasm)
   Genes: MRX21 [YPR011C]

40. asparagine transport (r_1658)
   L-asparagine (s_0969) => L-asparagine (s_0971)  (cytoplasm)
   Genes: GNP1 [YDR508C]

41. CO2 transport (r_1696)
   CO2 (s_0456) <=> CO2 (s_0460)  (cytoplasm)

42. D-erythrose 4-phosphate transport (r_1708)
   D-erythrose 4-phosphate (s_0551) <=> D-erythrose 4-phosphate (s_0552)  (cytoplasm)

43. dhnpt transport (r_1738)
   7,8-dihydroneopterin (s_0343) <=> 7,8-dihydroneopterin (s_0344)  (cytoplasm)

44. dihydrofolate transport (r_1743)
   dihydrofolic acid (s_0625) <=> dihydrofolic acid (s_0626)  (cytoplasm)

45. dihydropteroate transport (r_1745)
   7,8-dihydropteroate (s_0347) <=> 7,8-dihydropteroate (s_0348)  (cytoplasm)
   Note: MetaNetX ID curated (PR #220)

46. dihydroxyacetone phosphate transport (r_1746)
   dihydroxyacetone phosphate (s_0632) <=> dihydroxyacetone phosphate (s_0629)  (cytoplasm)

47. ethanol transport, mitochondrial (r_1763)
   ethanol (s_0680) <=> ethanol (s_0682)  (cytoplasm)

48. farnesyl diphosphate transport (r_1766)
   farnesyl diphosphate (s_0190) <=> farnesyl diphosphate (s_0191)  (cytoplasm)

49. formate transport (r_1794)
   formate (s_0724) => formate (s_0722)  (cytoplasm)

50. glycerol-3-phosphate shuttle (r_1809)
   glycerol 3-phosphate (s_0767) <=> glycerol 3-phosphate (s_0770)  (cytoplasm)

51. glycine transport (r_1811)
   L-glycine (s_1003) <=> L-glycine (s_1005)  (cytoplasm)
   Genes: YMC1 [YPR058W]

52. glycoaldehyde transport (r_1812)
   glycolaldehyde (s_0775) <=> glycolaldehyde (s_0777)  (cytoplasm)

53. guanine transport (r_1819)
   guanine (s_0787) <=> guanine (s_0789)  (cytoplasm)

54. guanosine transport (r_1822)
   guanosine (s_0790) => guanosine (s_0792)  (cytoplasm)

55. hydroxymethylglutaryl-CoA transport (r_1840)
   3-hydroxy-3-methylglutaryl-CoA (s_0218) <=> 3-hydroxy-3-methylglutaryl-CoA (s_0221)  (cytoplasm)

56. indole-3-acetaldehyde transport (r_1844)
   indol-3-ylacetaldehyde (s_0850) <=> indol-3-ylacetaldehyde (s_0852)  (cytoplasm)

57. indole-3-acetate transport (r_1846)
   indole-3-acetate (s_0853) <=> indole-3-acetate (s_0854)  (cytoplasm)

58. isoamyl alcohol transport (r_1864)
   isoamylol (s_0929) <=> isoamylol (s_0931)  (cytoplasm)

59. isobutyl alcohol transport (r_1869)
   isobutanol (s_0932) <=> isobutanol (s_0934)  (cytoplasm)

60. L-alanine transport (r_1874)
   L-alanine (s_0957) => L-alanine (s_0955)  (cytoplasm)

61. L-erythro-4-hydroxyglutamate transport (r_1884)
   erythro-4-hydroxy-L-glutamic acid (s_0677) <=> erythro-4-hydroxy-L-glutamic acid (s_0678)  (cytoplasm)

62. L-isoleucine transport (r_1898)
   L-isoleucine (s_1018) => L-isoleucine (s_1016)  (cytoplasm)

63. L-proline transport (r_1905)
   L-proline (s_1035) <=> L-proline (s_1037)  (cytoplasm)

64. methionine transport (r_1935)
   L-methionine (s_1031) => L-methionine (s_1029)  (cytoplasm)
   Genes: GNP1 [YDR508C]

65. NH3 transport (r_1965)
   ammonium (s_0419) <=> ammonium (s_0421)  (cytoplasm)

66. O2 transport (r_1978)
   oxygen (s_1275) <=> oxygen (s_1278)  (cytoplasm)

67. panthetheine 4'-phosphate transport (r_1996)
   pantetheine 4'-phosphate (s_1307) <=> pantetheine 4'-phosphate (s_1308)  (cytoplasm)

68. phenylacetaldehyde transport (r_2003)
   phenylacetaldehyde (s_1318) <=> phenylacetaldehyde (s_1320)  (cytoplasm)

69. phenylalanine transport (r_2004)
   L-phenylalanine (s_1032) => L-phenylalanine (s_1034)  (cytoplasm)

70. protoporphyrinogen IX transport (r_2022)
   protoporphyrinogen (s_1384) <=> protoporphyrinogen (s_1385)  (cytoplasm)

71. PRPP transport (r_2023)
   PRPP (s_1386) <=> PRPP (s_1387)  (cytoplasm)

72. pyrophosphate transport (r_2032)
   diphosphate (s_0633) <=> diphosphate (s_0636)  (cytoplasm)

73. quinolinate transport (r_2036)
   quinolinate (s_1403) <=> quinolinate (s_1404)  (cytoplasm)

74. riboflavin transport (r_2039)
   riboflavin (s_1405) => riboflavin (s_1407)  (cytoplasm)

75. S-adenosyl-L-homocysteine transport (r_2042)
   S-adenosyl-L-homocysteine (s_1413) <=> S-adenosyl-L-homocysteine (s_1415)  (cytoplasm)

76. serine transport (r_2045)
   L-serine (s_1039) <=> L-serine (s_1042)  (cytoplasm)
   Genes: GNP1 [YDR508C]

77. threonine transport (r_2072)
   L-threonine (s_1045) => L-threonine (s_1047)  (cytoplasm)
   Genes: GNP1 [YDR508C]

78. tryptophan transport (r_2082)
   L-tryptophan (s_1048) => L-tryptophan (s_1050)  (cytoplasm)

79. tryptophol transport (r_2085)
   tryptophol (s_1529) <=> tryptophol (s_1531)  (cytoplasm)

80. tyrosine transport (r_2086)
   L-tyrosine (s_1051) => L-tyrosine (s_1053)  (cytoplasm)

81. valine transport (r_2093)
   L-valine (s_1056) <=> L-valine (s_1058)  (cytoplasm)

82. water diffusion (r_2096)
   H2O (s_0803) <=> H2O (s_0807)  (cytoplasm)

83. proton leak (r_2129)
   H+ (s_0794) => H+ (s_0799)  (cytoplasm)

84. heme a transport (r_4040)
   heme a (s_0811) <=> heme a (s_3714)  (cytoplasm)

85. N-acetyl-L-glutamate transport (r_4476)
   N-acetyl-L-glutamate (s_4173) <=> N-acetyl-L-glutamate (s_1192)  (cytoplasm)
   Note: added after the Biolog update (PR #149); N-acetyl-L-glutamate_N Source

86. nicotinate transport (r_4605)
   H+ (s_0794) + nicotinate (s_1219) <=> H+ (s_0799) + nicotinate (s_1221)  (cytoplasm)

87. propionyl-CoA transport (r_4608)
   ATP + H2O + propionyl-CoA => ADP + H+ + phosphate + propionyl-CoA  (cytoplasm)
   Note: added after Gapfilling (PR #185); unknown transporter

88. oleate transport (r_4613)
   oleate (s_1260) <=> oleate (s_3677)  (cytoplasm)

89. L-glutamine transport (r_4615)
   L-glutamine (s_0999) <=> L-glutamine (s_3755)  (cytoplasm)

90. O-acetyl-L-serine transport (r_4621)
   O-acetyl-L-serine (s_1234) <=> O-acetyl-L-serine (s_3905)  (cytoplasm)

91. hydrogen sulfide transport (r_4622)
   hydrogen sulfide (s_0841) <=> hydrogen sulfide (s_3906)  (cytoplasm)

92. L-cysteinylglycine transport (r_4623)
   H+ (s_0794) + L-cysteinylglycine (s_0983) <=> H+ (s_0799) + L-cysteinylglycine (s_3925)  (cytoplasm)

93. thiosulfate transport (r_4625)
   thiosulfate (s_4113) <=> thiosulfate (s_4010)  (cytoplasm)

94. sulphite transport (r_4626)
   sulphite (s_1469) <=> sulphite (s_4011)  (cytoplasm)

95. ethyl hexanoate transport, mitochondrial (r_4634)
   ethyl hexanoate (s_4212) <=> ethyl hexanoate (s_4221)  (cytoplasm)
   Note: added for FA ester pathways (PR #190)

96. ethyl octanoate transport, mitochondrial (r_4635)
   ethyl octanoate (s_4214) <=> ethyl octanoate (s_4222)  (cytoplasm)
   Note: added for FA ester pathways (PR #190)

97. ethyl butanoate transport, mitochondrial (r_4636)
   ethyl butanoate (s_4216) <=> ethyl butanoate (s_4223)  (cytoplasm)
   Note: added for FA ester pathways (PR #190)

98. hexyl acetate transport, mitochondrial (r_4637)
   hexyl acetate (s_4218) => hexyl acetate (s_4224)  (cytoplasm)
   Note: added for FA ester pathways (PR #190)

99. ethyl decanoate transport, mitochondrial (r_4638)
   ethyl decanoate (s_4220) => ethyl decanoate (s_4225)  (cytoplasm)
   Note: added for FA ester pathways (PR #190)

100. ethyl acetate transport, mitochondrial (r_4650)
   ethyl acetate (s_4231) => ethyl acetate (s_0685)  (cytoplasm)
   Note: added for FA ester pathways (PR #190)

101. 1-propyl alcohol transport, mitochondrial (r_4655)
   propanol (s_4235) <=> propanol (s_4233)  (cytoplasm)
   Note: added for FA ester pathways (PR #190)

102. methionol transport, mitochondrial (r_4664)
   methionol (s_4241) <=> methionol (s_4239)  (cytoplasm)
   Note: added for FA ester pathways (PR #190)

103. tyrosol transport, mitochondrial (r_4673)
   tyrosol (s_4247) <=> tyrosol (s_4245)  (cytoplasm)
   Note: added for FA ester pathways (PR #190)

104. ethyl propionate transport, mitochondrial (r_4697)
   ethyl propionate (s_4253) <=> ethyl propionate (s_4261)  (cytoplasm)
   Note: added for FA ester pathways (PR #190)

105. polyphosphate transport, c-m (r_4745)
   H+ (s_0794) + polyphosphate (s_4018) <=> H+ (s_0799) + polyphosphate (s_4291)  (cytoplasm)
   Note: Volatile esters and polyphosphate curation (PR #337)

106. 2-oxoadipate and 2-oxoglutarate transport (r_1099)
   2-oxoadipic acid (s_0177) + 2-oxoglutarate (s_0180) <=> 2-oxoadipic acid (s_0176) + 2-oxoglutarate (s_0182)  (cytoplasm)
   Genes: ODC2 [YOR222W] or ODC1 [YPL134C]

107. AKG transporter, mitochonrial (r_1112)
   2-oxoglutarate (s_0180) + citrate (s_0524) <=> 2-oxoglutarate (s_0182) + citrate (s_0522)  (cytoplasm)
   Genes: YHM2 [YMR241W]

108. oxoglutarate/malate exchange (r_2132)
   (S)-malate (s_0066) + 2-oxoglutarate (s_0182) => (S)-malate (s_0068) + 2-oxoglutarate (s_0180)  (cytoplasm)
   Genes: ODC2 [YOR222W] or ODC1 [YPL134C]

109. citrate transport (r_1127)
   citrate (s_0522) + phosphoenolpyruvate (s_1361) <=> citrate (s_0524) + phosphoenolpyruvate (s_1360)  (cytoplasm)
   Genes: CTP1 [YBR291C]